Cysteine Metabolism in an organism or community that the file does not name
Subsystem of E. coli iJR904 (bioasp/meneco-pp), a genome-scale metabolic model of an organism or community that the file does not name. It holds 9 reactions.
The model file names no subsystems; reactions are grouped by the subsystem or pathway that their identifiers have in BiGG, VMH, KEGG or MetaCyc, so a group may be only a fragment of its pathway.

- 3-Sulfino-L-alanine + 2 H+ => ala-L + Sulfur dioxide in the cytosol. L-cysteine sulfinic acid desulfurase (EC 4.1.1.12, 4.4.1.1), no gene assigned.
- Hydrogen cyanide + Mercaptopyruvate => Pyruvate + Thiocyanate + H+ in the cytosol. 3-mercaptopyruvate sulfurtransferase (EC 2.8.1.2), no gene assigned.
- 3'-Phosphoadenylyl sulfate + Reduced thioredoxin => Sulfite + 2 H+ + Oxidized thioredoxin + Adenosine 3',5'-bisphosphate in the cytosol. Phosphoadenylyl-sulfate reductase (thioredoxin) (EC 1.8.4.8), no gene assigned.
- H2O + Adenosine 3',5'-bisphosphate => Phosphate + AMP C10H12N5O7P in the cytosol. 3',5'-bisphosphate nucleotidase (EC 3.1.3.7, 3.1.3.97), no gene assigned.
- Glutaredoxin (reduced) + 3'-Phosphoadenylyl sulfate => Sulfite + 2 H+ + Adenosine 3',5'-bisphosphate + Glutaredoxin (oxidized) in the cytosol. Phosphoadenylyl-sulfate reductase (glutaredoxin) (EC 1.8.4.8), no gene assigned.
- ATP C10H12N5O13P3 + GTP C10H12N5O14P3 + H2O + Sulfate => Diphosphate + Phosphate + GDP C10H12N5O11P2 + Adenosine 5'-phosphosulfate in the cytosol. Sulfate adenyltransferase (EC 2.7.7.4), no gene assigned.
- Acetyl-CoA + ser-L <=> O-Acetyl-L-serine + CoA in the cytosol. Serine O-acetyltransferase (EC 2.3.1.30), no gene assigned.
- O-Acetyl-L-serine + Hydrogen sulfide => Acetate + H+ + cys-L in the cytosol. Cysteine synthase (EC 2.5.1.47, 2.5.1.65), no gene assigned.
- cys-L + H2O => Pyruvate + Hydrogen sulfide + Ammonium in the cytosol. Cysteine Desulfhydrase (EC 4.4.1.1, 4.4.1.28, 4.4.1.8), no gene assigned.